Pathway: Propanoate metabolism - Mycoplasmoides gallisepticum NC06_2006.080-5-2P
KEGG pathway mgn00640
Organism: Mycoplasmoides gallisepticum NC06_2006.080-5-2P (Prokaryotes > Bacteria > Mycoplasmatota > Mycoplasmoides)
The steps and any description are KEGG's general ones. This genome's genes are matched to them by orthology.
Class: Metabolism > Carbohydrate metabolism

Reactions:
  Propanoyl phosphate <=> Propanoyl-CoA. Propanoyl-CoA + Orthophosphate <=> Propanoyl phosphate + CoA (R00921, EC 2.3.1.8). Catalysed by phosphate acetyltransferase: pta (HFMG06NCA_4771).
  Enzyme N6-(dihydrolipoyl)lysine => Enzyme N6-(lipoyl)lysine. Enzyme N6-(dihydrolipoyl)lysine + NAD+ <=> Enzyme N6-(lipoyl)lysine + NADH + H+ (R07618, EC 1.8.1.4). Catalysed by dihydrolipoyl dehydrogenase: lpd (HFMG06NCA_3590).
  Propanoate <=> Propanoyl phosphate. ATP + Propanoate <=> ADP + Propanoyl phosphate (R01353, EC 2.7.2.1). Catalysed by acetate kinase: ackA (HFMG06NCA_3618).
  2-Hydroxybutanoic acid <=> 2-Oxobutanoate. 2-Hydroxybutanoic acid + NAD+ <=> 2-Oxobutanoate + NADH + H+ (R01000, EC 1.1.1.27). Catalysed by L-lactate dehydrogenase: ldh (HFMG06NCA_0473).
